AGORA2 Bacillus cereus AH676: Isoquinoline alkaloid biosynthesis
Organism: Bacillus cereus AH676
3 reactions and 4 genes.

1. S-Adenosyl-L-methionine:unsaturated-phospholipid methyltransferase (SALMMT)
   S-Adenosyl-L-methionine + Phospholipid olefinic fatty acid ⇌ S-Adenosyl-L-homocysteine + proton + Phospholipid methylene fatty acid  (cytosol)
   Genes: BCERE0027_RS07365 or WP_001187674.1

2. S-Adenosyl-L-methionine: Avermectin B2a aglycone methyltransferase (SAMAMAMT)
   Avermectin B2a aglycone + S-Adenosyl-L-methionine ⇌ S-Adenosyl-L-homocysteine + Avermectin A2a aglycone + proton  (cytosol)
   Genes: BCERE0027_RS05880 or WP_000444381.1

3. S-adenosyl-L-homocysteine:Norgalanthamine N-methyltransferase (SAMCYSMT)
   S-Adenosyl-L-methionine + Epinorgalanthamine ⇌ S-Adenosyl-L-homocysteine + Galanthamine + proton  (cytosol)
   Genes: WP_000444381.1 or BCERE0027_RS05880